One subsystem of Path2Models BMID000000141708, a genome-scale metabolic model of Thermincola potens (strain JR): 2 reactions and 2 genes.
The model assigns no subsystems; reactions are grouped by the KEGG pathway of their KEGG reaction, so a group may be only a fragment of its pathway. Arrows are two-way because the pipeline did not curate directions.

- H(+) + NADH(2-) + 1-naphthaldehyde <-> (1-naphthyl)methanol + NAD(+) in the intracellular. 1-hydroxymethylnaphthalene:NAD+ oxidoreductase (EC 1.1.1.1), encoded by TherJR_0855 or TherJR_1111. KEGG R06917.
- H(+) + NADH(2-) + 2-naphthaldehyde <-> (2-naphthyl)methanol + NAD(+) in the intracellular. (2-naphthyl)methanol:NAD+ oxidoreductase (EC 1.1.1.1, 1.1.1.90), encoded by TherJR_0855 or TherJR_1111. KEGG R06927.

Genes: TherJR_0855, TherJR_1111

Subsystem: Naphthalene degradation